Prevotella ruminicola (ewi-byte/CowmunityModel): Pentose phosphate pathway
Organism: an organism or community that the file does not name
7 reactions and 7 genes.
The model file names no subsystems; reactions are grouped by the subsystem or pathway that their identifiers have in BiGG, VMH, KEGG or MetaCyc, so a group may be only a fragment of its pathway.

- ATP + D-Ribose ⇌ ADP + H+ + ribose-5-phosphate in the cytosol_0. ATP:D-ribose 5-phosphotransferase (EC 2.7.1.15), encoded by fig|81582.3.peg.1541.
- ribose-5-phosphate ⇌ D-Ribulose5-phosphate in the cytosol_0. D ribose 5 phosphate aldose ketose isomerase (EC 5.3.1.6), encoded by fig|81582.3.peg.1740.
- D-Ribulose5-phosphate ⇌ D-Xylulose5-phosphate in the cytosol_0. D-Ribulose-5-phosphate 3-epimerase (EC 5.1.3.1), encoded by fig|81582.3.peg.2262 or fig|81582.3.peg.1798.
- Glyceraldehyde3-phosphate + Sedoheptulose7-phosphate ⇌ ribose-5-phosphate + D-Xylulose5-phosphate in the cytosol_0. Sedoheptulose 7 phosphate D glyceraldehyde 3 phosphate glycolaldehyde transferase (EC 2.2.1.1), encoded by fig|81582.3.peg.1741.
- deoxyribose-5-phosphate ⇌ Acetaldehyde + Glyceraldehyde3-phosphate in the cytosol_0. 2 deoxy D ribose 5 phosphate acetaldehyde lyase D glyceraldehyde 3 phosphate forming (EC 4.1.2.4), encoded by fig|81582.3.peg.1427.
- 2-Keto-3-deoxy-6-phosphogluconate ⇌ Pyruvate + Glyceraldehyde3-phosphate in the cytosol_0. 2 dehydro 3 deoxy D gluconate 6 phosphate D glyceraldehyde 3 phosphate lyase (EC 4.1.2.-, 4.1.2.14), encoded by fig|81582.3.peg.1846 and fig|81582.3.peg.1846.
- ADP + H+ + deoxyribose-5-phosphate ⇌ ATP + Thyminose in the cytosol_0. Deoxyribokinase (EC 2.7.1.15), encoded by fig|81582.3.peg.1541.

Genes: fig|81582.3.peg.1541, fig|81582.3.peg.1740, fig|81582.3.peg.1427, fig|81582.3.peg.2262, fig|81582.3.peg.1798, fig|81582.3.peg.1741, fig|81582.3.peg.1846